A KEGG organism pathway
Organism: Methanothermobacter sp. MT-2 (Prokaryotes > Archaea > Methanobacteriota > Methanothermobacter) (part 3 of 4)
Genes are placed on KEGG's reference pathway by orthology. The organism may not use every step.

## Reaction sequence 35 (genes listed for only part of it)
5) O-Succinyl-L-homoserine <=> L-Cystathionine. Reaction R03260. No gene is listed for this step.
6) From the product of step 3: L-Homoserine <=> O-Phospho-L-homoserine. Reaction R01771. No gene is listed for this step.
7) O-Phospho-L-homoserine <=> L-Cystathionine. Reaction R13363. No gene is listed for this step.
8) L-Cystathionine <=> L-Homocysteine. Reaction R01286. No gene is listed for this step.
9) L-Homocysteine <=> L-Methionine. 5-Methyltetrahydropteroyltri-L-glutamate + L-Homocysteine <=> Tetrahydropteroyltri-L-glutamate + L-Methionine (R04405, EC 2.1.1.14). Catalysed by 5-methyltetrahydropteroyltriglutamate--homocysteine methyltransferase: METMT2_0404.

## Reaction sequence 36
1) UDP <=> dUDP. Reaction R02018 (METMT2_0414), as in step 7 of reaction sequence 29.
2) dUDP <=> dUTP. Reaction R02331 (METMT2_0704), as in step 8 of reaction sequence 29.
3) dUTP <=> dUMP. dUTP + H2O <=> dUMP + Diphosphate (R02100, EC 3.6.1.23). Catalysed by dUTP diphosphatase: METMT2_0127.
4) dUMP <=> dTMP. dUMP + 5,10-Methylenetetrahydrofolate <=> Dihydrofolate + dTMP (R02101, EC 2.1.1.45). Catalysed by thymidylate synthase: METMT2_0405.
5) dTMP <=> dTDP. ATP + dTMP <=> ADP + dTDP (R02094, EC 2.7.4.9). Catalysed by dTMP kinase: METMT2_0167, METMT2_1121.
6) dTDP <=> dTTP. ATP + dTDP <=> ADP + dTTP (R02093, EC 2.7.4.6). Catalysed by nucleoside-diphosphate kinase: METMT2_0704.

## Reaction sequence 37 (genes listed for only part of it)
1) 3-Methyl-2-oxobutanoic acid <=> 2-Dehydropantoate. Reaction R01226. No gene is listed for this step.
2) 2-Dehydropantoate <=> (R)-Pantoate. Reaction R02472. No gene is listed for this step.
3) (R)-Pantoate <=> (R)-4-Phosphopantoate. ATP + (R)-Pantoate <=> ADP + (R)-4-Phosphopantoate (R09378, EC 2.7.1.169). Catalysed by pantoate kinase: METMT2_0847.
4) (R)-4-Phosphopantoate <=> D-4'-Phosphopantothenate. ATP + (R)-4-Phosphopantoate + beta-Alanine <=> AMP + Diphosphate + D-4'-Phosphopantothenate (R09379, EC 6.3.2.36). Catalysed by 4-phosphopantoate---beta-alanine ligase: METMT2_0556.
5) D-4'-Phosphopantothenate <=> (R)-4'-Phosphopantothenoyl-L-cysteine. CTP + D-4'-Phosphopantothenate + L-Cysteine <=> CMP + Diphosphate + (R)-4'-Phosphopantothenoyl-L-cysteine (R04231, EC 6.3.2.5). Catalysed by phosphopantothenoylcysteine decarboxylase / phosphopantothenate---cysteine ligase: METMT2_1218.
6) (R)-4'-Phosphopantothenoyl-L-cysteine <=> Pantetheine 4'-phosphate. (R)-4'-Phosphopantothenoyl-L-cysteine <=> Pantetheine 4'-phosphate + CO2 (R03269, EC 4.1.1.36). Catalysed by phosphopantothenoylcysteine decarboxylase / phosphopantothenate---cysteine ligase: METMT2_1218.
7) Pantetheine 4'-phosphate <=> Dephospho-CoA. ATP + Pantetheine 4'-phosphate <=> Diphosphate + Dephospho-CoA (R03035, EC 2.7.7.3). Catalysed by pantetheine-phosphate adenylyltransferase: METMT2_0224.
8) Dephospho-CoA <=> CoA. GTP + Dephospho-CoA <=> GDP + CoA (R12608, EC 2.7.1.237). Catalysed by GTP-dependent dephospho-CoA kinase: METMT2_0712.

## Reaction sequence 38 (genes listed for only part of it)
1) Phosphoenolpyruvate + D-Erythrose 4-phosphate <=> 2-Dehydro-3-deoxy-D-arabino-heptonate 7-phosphate. Reaction R01826. No gene is listed for this step.
2) 2-Dehydro-3-deoxy-D-arabino-heptonate 7-phosphate <=> 3-Dehydroquinate. Reaction R03083. No gene is listed for this step.
3) 3-Dehydroquinate <=> 3-Dehydroshikimate. 3-Dehydroquinate <=> 3-Dehydroshikimate + H2O (R03084, EC 4.2.1.10). Catalysed by 3-dehydroquinate dehydratase I: METMT2_0842.
4) 3-Dehydroshikimate <=> Shikimate. Shikimate + NADP+ <=> 3-Dehydroshikimate + NADPH + H+ (R02413, EC 1.1.1.25). Catalysed by shikimate dehydrogenase: METMT2_0688.
5) Shikimate <=> Shikimate 3-phosphate. ATP + Shikimate <=> ADP + Shikimate 3-phosphate (R02412, EC 2.7.1.71). Catalysed by shikimate kinase: METMT2_0871.
6) Shikimate 3-phosphate <=> 5-O-(1-Carboxyvinyl)-3-phosphoshikimate. Phosphoenolpyruvate + Shikimate 3-phosphate <=> Orthophosphate + 5-O-(1-Carboxyvinyl)-3-phosphoshikimate (R03460, EC 2.5.1.19). Catalysed by 3-phosphoshikimate 1-carboxyvinyltransferase: METMT2_0495.
7) 5-O-(1-Carboxyvinyl)-3-phosphoshikimate <=> Chorismate. 5-O-(1-Carboxyvinyl)-3-phosphoshikimate <=> Chorismate + Orthophosphate (R01714, EC 4.2.3.5). Catalysed by chorismate synthase: METMT2_0594.

## Reaction sequence 39 (genes listed for only part of it)
1) GTP <=> 2,5-Diamino-6-(5-phospho-D-ribosylamino)pyrimidin-4(3H)-one. Reaction R00425. No gene is listed for this step.
2) 2,5-Diamino-6-(5-phospho-D-ribosylamino)pyrimidin-4(3H)-one => 2,5-Diamino-6-(5-phospho-D-ribitylamino)pyrimidin-4(3H)-one. 2,5-Diamino-6-(5-phospho-D-ribosylamino)pyrimidin-4(3H)-one + NADH + H+ <=> 2,5-Diamino-6-(5-phospho-D-ribitylamino)pyrimidin-4(3H)-one + NAD+ (R09375, EC 1.1.1.302). Catalysed by 2,5-diamino-6-(ribosylamino)-4(3H)-pyrimidinone 5'-phosphate reductase: METMT2_0679. Alternatively: 2,5-Diamino-6-(5-phospho-D-ribosylamino)pyrimidin-4(3H)-one + NADPH + H+ <=> 2,5-Diamino-6-(5-phospho-D-ribitylamino)pyrimidin-4(3H)-one + NADP+ (R09376, EC 1.1.1.302). Catalysed by 2,5-diamino-6-(ribosylamino)-4(3H)-pyrimidinone 5'-phosphate reductase: METMT2_0679.
3) 2,5-Diamino-6-(5-phospho-D-ribitylamino)pyrimidin-4(3H)-one <=> 5-Amino-6-(5'-phospho-D-ribitylamino)uracil. Reaction R09377. No gene is listed for this step.
4) 5-Amino-6-(5'-phospho-D-ribitylamino)uracil <=> 5-Amino-6-(1-D-ribitylamino)uracil. Reaction R07280. No gene is listed for this step.
5) New starting compound: D-Ribulose 5-phosphate <=> L-3,4-Dihydroxybutan-2-one 4-phosphate. D-Ribulose 5-phosphate <=> L-3,4-Dihydroxybutan-2-one 4-phosphate + Formate (R07281, EC 4.1.99.12). Catalysed by 3,4-dihydroxy 2-butanone 4-phosphate synthase: METMT2_1349.
6) 5-Amino-6-(1-D-ribitylamino)uracil + L-3,4-Dihydroxybutan-2-one 4-phosphate <=> 6,7-Dimethyl-8-(D-ribityl)lumazine. 5-Amino-6-(1-D-ribitylamino)uracil + L-3,4-Dihydroxybutan-2-one 4-phosphate <=> 6,7-Dimethyl-8-(D-ribityl)lumazine + 2 H2O + Orthophosphate (R04457, EC 2.5.1.78). Catalysed by 6,7-dimethyl-8-ribityllumazine synthase: METMT2_0055.
7) 6,7-Dimethyl-8-(D-ribityl)lumazine <=> Riboflavin. 2 6,7-Dimethyl-8-(D-ribityl)lumazine <=> Riboflavin + 5-Amino-6-(1-D-ribitylamino)uracil (R00066, EC 2.5.1.9). Catalysed by riboflavin synthase: METMT2_0331.
8) Riboflavin <=> FMN. Reaction R00549. No gene is listed for this step.
9) FMN <=> FAD. ATP + FMN <=> Diphosphate + FAD (R00161, EC 2.7.7.2). Catalysed by FAD synthetase: METMT2_0916.

## Reaction sequence 40 (genes listed for only part of it)
1) D-Glyceraldehyde 3-phosphate <=> (5-Formylfuran-3-yl)methyl phosphate. (5-Formylfuran-3-yl)methyl phosphate + Orthophosphate + 2 H2O <=> 2 D-Glyceraldehyde 3-phosphate (R10935, EC 4.2.3.153). Catalysed by (5-formylfuran-3-yl)methyl phosphate synthase: METMT2_0523.
2) (5-Formylfuran-3-yl)methyl phosphate <=> [5-(Aminomethyl)furan-3-yl]methyl phosphate. Reaction R11038. No gene is listed for this step.
3) [5-(Aminomethyl)furan-3-yl]methyl phosphate <=> [5-(Aminomethyl)furan-3-yl]methyl diphosphate. [5-(Aminomethyl)furan-3-yl]methyl phosphate + ATP <=> [5-(Aminomethyl)furan-3-yl]methyl diphosphate + ADP (R11039, EC 2.7.4.31). Catalysed by 5-(aminomethyl)-3-furanmethanol phosphate kinase: METMT2_1528.
4) New starting compound: L-Tyrosine <=> Tyramine. L-Tyrosine <=> Tyramine + CO2 (R00736, EC 4.1.1.25). Catalysed by tyrosine decarboxylase / aspartate 1-decarboxylase: METMT2_1136.
5) Tyramine <=> gamma-Glutamyltyramine. ATP + Tyramine + L-Glutamate <=> ADP + Orthophosphate + gamma-Glutamyltyramine (R10902, EC 6.3.4.24). Catalysed by tyramine---L-glutamate ligase: METMT2_0908.
6) [5-(Aminomethyl)furan-3-yl]methyl diphosphate + gamma-Glutamyltyramine <=> (4-{4-[2-(gamma-L-Glutamylamino)ethyl]phenoxymethyl}furan-2-yl)methanamine. [5-(Aminomethyl)furan-3-yl]methyl diphosphate + gamma-Glutamyltyramine <=> (4-{4-[2-(gamma-L-Glutamylamino)ethyl]phenoxymethyl}furan-2-yl)methanamine + Diphosphate (R11040, EC 2.5.1.131). Catalysed by (4-(4-[2-(gamma-L-glutamylamino)ethyl]phenoxymethyl)furan-2-yl)methanamine synthase: METMT2_0907.

## Reaction sequence 41 (genes listed for only part of it)
1) IMP <=> Xanthosine 5'-phosphate. IMP + NAD+ + H2O <=> Xanthosine 5'-phosphate + NADH + H+ (R01130, EC 1.1.1.205). Catalysed by IMP dehydrogenase: METMT2_0522.
2) Xanthosine 5'-phosphate <=> GMP. ATP + Xanthosine 5'-phosphate + Ammonia <=> AMP + Diphosphate + GMP (R01230, EC 6.3.5.2). Catalysed by GMP synthase (glutamine-hydrolysing): METMT2_0562, METMT2_0563. Alternatively: ATP + Xanthosine 5'-phosphate + L-Glutamine + H2O <=> AMP + Diphosphate + GMP + L-Glutamate (R01231, EC 6.3.5.2). Catalysed by GMP synthase (glutamine-hydrolysing): METMT2_0562, METMT2_0563.
3) GMP <=> GDP. Reaction R00332. No gene is listed for this step.
4) GDP <=> GTP. ATP + GDP <=> ADP + GTP (R00330, EC 2.7.4.6). Catalysed by nucleoside-diphosphate kinase: METMT2_0704.

## Reaction sequence 42
1) Chorismate <=> Prephenate (R01715, EC 5.4.99.5). Catalysed by chorismate mutase: METMT2_0870.
2) Prephenate <=> Phenylpyruvate. Prephenate <=> Phenylpyruvate + H2O + CO2 (R01373, EC 4.2.1.51). Catalysed by prephenate dehydratase: METMT2_1224.
3) Phenylpyruvate <=> L-Phenylalanine. L-Phenylalanine + 2-Oxoglutarate <=> Phenylpyruvate + L-Glutamate (R00694, EC 2.6.1.1, 2.6.1.9). Catalysed by aspartate aminotransferase: METMT2_0222, METMT2_1523; histidinol-phosphate aminotransferase: METMT2_0132.

## Reaction sequence 43
1) Chorismate <=> Prephenate. Reaction R01715 (METMT2_0870), as in step 1 of reaction sequence 42.
2) Prephenate <=> 3-(4-Hydroxyphenyl)pyruvate. Prephenate + NAD+ <=> 3-(4-Hydroxyphenyl)pyruvate + CO2 + NADH + H+ (R01728, EC 1.3.1.12). Catalysed by prephenate dehydrogenase: METMT2_1477.
3) 3-(4-Hydroxyphenyl)pyruvate <=> L-Tyrosine. L-Tyrosine + 2-Oxoglutarate <=> 3-(4-Hydroxyphenyl)pyruvate + L-Glutamate (R00734, EC 2.6.1.1, 2.6.1.9). Catalysed by aspartate aminotransferase: METMT2_0222, METMT2_1523; histidinol-phosphate aminotransferase: METMT2_0132.

## Reaction sequence 44 (genes listed for only part of it)
1) Sirohydrochlorin <=> Nickel-sirohydrochlorin. Sirohydrochlorin + Nickel(2+) <=> Nickel-sirohydrochlorin + 2 H+ (R11626, EC 4.99.1.11). Catalysed by sirohydrochlorin cobalto/nickelchelatase: METMT2_0062.
2) Nickel-sirohydrochlorin <=> Nickel-sirohydrochlorin a,c-diamide. Reaction R11627. No gene is listed for this step.
3) Nickel-sirohydrochlorin a,c-diamide <=> 15,17(3)-Seco-F430-17(3)-acid. ATP + Nickel-sirohydrochlorin a,c-diamide + 3 Reduced acceptor + H2O <=> ADP + Orthophosphate + 15,17(3)-Seco-F430-17(3)-acid + 3 Acceptor (R11628, EC 6.3.3.7). Catalysed by Ni-sirohydrochlorin a,c-diamide reductive cyclase subunit CfbC: METMT2_0422; Ni-sirohydrochlorin a,c-diamide reductive cyclase subunit CfbD: METMT2_1600.
4) 15,17(3)-Seco-F430-17(3)-acid <=> Coenzyme F430. 15,17(3)-Seco-F430-17(3)-acid + ATP <=> Coenzyme F430 + ADP + Orthophosphate (R11629, EC 6.4.1.9). Catalysed by coenzyme F430 synthetase: METMT2_0941.

## Reaction sequence 45 (genes listed for only part of it)
1) D-Fructose 6-phosphate <=> D-Glucosamine 6-phosphate. Reaction R00768 (METMT2_0621, METMT2_0930), as in step 1 of reaction sequence 20.
2) D-Glucosamine 6-phosphate <=> D-Galactosamine 6-phosphate. Reaction R12220. No gene is listed for this step.
3) D-Galactosamine 6-phosphate <=> alpha-D-Galactosamine 1-phosphate. Reaction R12221. No gene is listed for this step.
4) alpha-D-Galactosamine 1-phosphate <=> N-Acetyl-alpha-D-galactosamine 1-phosphate. Acetyl-CoA + alpha-D-Galactosamine 1-phosphate <=> CoA + N-Acetyl-alpha-D-galactosamine 1-phosphate (R12242, EC 2.3.1.276). Catalysed by UDP-N-acetylglucosamine diphosphorylase / glucose-1-phosphate thymidylyltransferase / UDP-N-acetylgalactosamine diphosphorylase / glucosamine-1-phosphate N-acetyltransferase / galactosamine-1-phosphate N-acetyltransferase: METMT2_0134.
5) N-Acetyl-alpha-D-galactosamine 1-phosphate <=> UDP-N-acetyl-D-galactosamine. UTP + N-Acetyl-alpha-D-galactosamine 1-phosphate <=> Diphosphate + UDP-N-acetyl-D-galactosamine (R10183, EC 2.7.7.83). Catalysed by UDP-N-acetylglucosamine diphosphorylase / glucose-1-phosphate thymidylyltransferase / UDP-N-acetylgalactosamine diphosphorylase / glucosamine-1-phosphate N-acetyltransferase / galactosamine-1-phosphate N-acetyltransferase: METMT2_0134.

## Reaction sequence 46 (genes listed for only part of it)
1) 3-Phospho-D-glycerate <=> 3-Phosphonooxypyruvate. 3-Phospho-D-glycerate + NAD+ <=> 3-Phosphonooxypyruvate + NADH + H+ (R01513, EC 1.1.1.95). Catalysed by D-3-phosphoglycerate dehydrogenase / 2-oxoglutarate reductase: METMT2_1001.
2) 3-Phosphonooxypyruvate <=> O-Phospho-L-serine. Reaction R04173. No gene is listed for this step.
3) O-Phospho-L-serine <=> L-Serine. O-Phospho-L-serine + H2O <=> L-Serine + Orthophosphate (R00582, EC 3.1.3.3). Catalysed by phosphoserine phosphatase: METMT2_1466.

## Reaction sequence 47 (genes listed for only part of it)
1) L-Arginine <=> Agmatine. L-Arginine <=> Agmatine + CO2 (R00566, EC 4.1.1.19). Catalysed by arginine decarboxylase: METMT2_0938.
2) Agmatine <=> Putrescine. Agmatine + H2O <=> Putrescine + Urea (R01157, EC 3.5.3.11). Catalysed by agmatinase: METMT2_0936.
3) New starting compound: S-Adenosyl-L-methionine <=> S-Adenosylmethioninamine. Reaction R00178. No gene is listed for this step.
4) S-Adenosylmethioninamine + Putrescine <=> Spermidine. Reaction R01920. No gene is listed for this step.

## Reaction sequence 48 (genes listed for only part of it)
1) alpha-D-Glucose <=> alpha-D-Glucose 6-phosphate. Reaction R01786 or R02189. No gene is listed for this step.
2) alpha-D-Glucose 6-phosphate <=> D-Glucose 1-phosphate. D-Glucose 1-phosphate <=> alpha-D-Glucose 6-phosphate (R00959, EC 5.4.2.2). Catalysed by phosphomannomutase / phosphoglucomutase: METMT2_0148.
3) D-Glucose 1-phosphate <=> UDP-glucose. UTP + D-Glucose 1-phosphate <=> Diphosphate + UDP-glucose (R00289, EC 2.7.7.9). Catalysed by UTP--glucose-1-phosphate uridylyltransferase: METMT2_0429.

## Reaction sequence 49 (genes listed for only part of it)
1) UDP-N-acetyl-alpha-D-glucosamine <=> UDP-N-acetyl-2-amino-2-deoxy-D-glucuronate. Reaction R00421. No gene is listed for this step.
2) UDP-N-acetyl-2-amino-2-deoxy-D-glucuronate <=> UDP-N-acetyl-D-galactosaminuronic acid (R08706, EC 5.1.3.45). Catalysed by UDP-N-acetylglucosamine/UDP-N-acetyl-alpha-D-glucosaminouronate 4-epimerase: METMT2_0530.
3) From the substrate of step 1: UDP-N-acetyl-alpha-D-glucosamine <=> UDP-N-acetyl-D-galactosamine (R00418, EC 5.1.3.7). Catalysed by UDP-N-acetylglucosamine/UDP-N-acetyl-alpha-D-glucosaminouronate 4-epimerase: METMT2_0530.
4) UDP-N-acetyl-D-galactosamine <=> UDP-N-acetyl-D-galactosaminuronic acid. Reaction R06894. No gene is listed for this step.

## Further reactions
  3-Oxohexanoyl-CoA <=> Butanoyl-CoA + Acetyl-CoA. Acetyl-CoA + Butanoyl-CoA <=> CoA + 3-Oxohexanoyl-CoA (R01177, EC 2.3.1.9). Catalysed by acetyl-CoA C-acetyltransferase: METMT2_0860.
  Dolichyl phosphate <=> N-Acetyl-D-glucosaminyldiphosphodolichol. UDP-N-acetyl-alpha-D-glucosamine + Dolichyl phosphate <=> UMP + N-Acetyl-D-glucosaminyldiphosphodolichol (R05969, EC 2.7.8.15). Catalysed by UDP-N-acetylglucosamine--dolichyl-phosphate N-acetylglucosaminephosphotransferase: METMT2_0457.
  7,8-Dihydroneopterin <=> 6-(Hydroxymethyl)-7,8-dihydropterin. 7,8-Dihydroneopterin <=> Glycolaldehyde + 6-(Hydroxymethyl)-7,8-dihydropterin (R03504, EC 4.1.2.25). Catalysed by dihydroneopterin aldolase: METMT2_1057.
  6-(Hydroxymethyl)-7,8-dihydropterin <=> 6-Hydroxymethyl-7,8-dihydropterin diphosphate. ATP + 6-(Hydroxymethyl)-7,8-dihydropterin <=> AMP + 6-Hydroxymethyl-7,8-dihydropterin diphosphate (R03503, EC 2.7.6.3). Catalysed by 2-amino-4-hydroxy-6-hydroxymethyldihydropteridine diphosphokinase: METMT2_0145.
  L-Methionine <=> S-Adenosyl-L-methionine. Orthophosphate + Diphosphate + S-Adenosyl-L-methionine <=> ATP + L-Methionine + H2O (R00177, EC 2.5.1.6). Catalysed by S-adenosylmethionine synthetase: METMT2_0029.
  S-Methyl-5-thio-D-ribose 1-phosphate <=> S-Methyl-5-thio-D-ribulose 1-phosphate (R04420, EC 5.3.1.23). Catalysed by methylthioribose-1-phosphate isomerase: METMT2_0207.
  Glycine <=> L-Serine. 5,10-Methylenetetrahydrofolate + Glycine + H2O <=> Tetrahydrofolate + L-Serine (R00945, EC 2.1.2.1). Catalysed by glycine hydroxymethyltransferase: METMT2_0032.
  L-Glutamate <=> L-Glutamyl-tRNA(Glu). tRNA(Glu) + L-Glutamate + ATP <=> L-Glutamyl-tRNA(Glu) + Diphosphate + AMP (R05578, EC 6.1.1.17). Catalysed by glutamyl-tRNA synthetase: METMT2_0299.
  2-Phosphoglycolate <=> Glycolate. 2-Phosphoglycolate + H2O <=> Glycolate + Orthophosphate (R01334, EC 3.1.3.18). Catalysed by phosphoglycolate phosphatase: METMT2_1086.
  Glycine <=> Ammonia. Glycine + Tetrahydrofolate + NAD+ <=> 5,10-Methylenetetrahydrofolate + Ammonia + CO2 + NADH + H+ (R01221, EC 1.4.1.27). Catalysed by dihydrolipoyl dehydrogenase: METMT2_1484.
  Adenylyl-[sulfur-carrier protein] <=> Thiocarboxy-[sulfur-carrier protein]. [Enzyme]-S-sulfanylcysteine + Adenylyl-[sulfur-carrier protein] + Reduced acceptor <=> AMP + Thiocarboxy-[sulfur-carrier protein] + [Enzyme]-cysteine + Acceptor (R07461, EC 2.8.1.4). Catalysed by tRNA uracil 4-sulfurtransferase: METMT2_1515.
  4-Hydroxy-3-polyprenylbenzoate <=> 2-Polyprenylphenol. 2-Polyprenylphenol + CO2 <=> 4-Hydroxy-3-polyprenylbenzoate (R04985, EC 4.1.1.98). Catalysed by flavin prenyltransferase: METMT2_0517.
  N-Succinyl-2-L-amino-6-oxoheptanedioate <=> N-Succinyl-LL-2,6-diaminoheptanedioate. N-Succinyl-LL-2,6-diaminoheptanedioate + 2-Oxoglutarate <=> N-Succinyl-2-L-amino-6-oxoheptanedioate + L-Glutamate (R04475, EC 2.6.1.17). Catalysed by acetylornithine/N-succinyldiaminopimelate aminotransferase: METMT2_1325.
  Adenosyl cobyrinate a,c diamide <=> Adenosyl cobyrinate hexaamide. Adenosyl cobyrinate a,c diamide + 4 L-Glutamine + 4 ATP + 4 H2O <=> Adenosyl cobyrinate hexaamide + 4 L-Glutamate + 4 Orthophosphate + 4 ADP (R05225, EC 6.3.5.10). Catalysed by adenosylcobyric acid synthase: METMT2_0393.
  Adenosyl cobyrinate hexaamide <=> Adenosyl cobinamide. ATP + Adenosyl cobyrinate hexaamide + (R)-1-Aminopropan-2-ol <=> ADP + Orthophosphate + Adenosyl cobinamide (R07302, EC 6.3.1.10). Catalysed by adenosylcobinamide-phosphate synthase: METMT2_0074.
  Adenosyl cobyrinate hexaamide <=> Adenosyl cobinamide phosphate. Adenosyl cobyrinate hexaamide + D-1-Aminopropan-2-ol O-phosphate + ATP <=> Adenosyl cobinamide phosphate + ADP + Orthophosphate (R06529, EC 6.3.1.10). Catalysed by adenosylcobinamide-phosphate synthase: METMT2_0074.
  Adenosyl cobinamide phosphate <=> Adenosine-GDP-cobinamide. Adenosyl cobinamide phosphate + GTP <=> Adenosine-GDP-cobinamide + Diphosphate (R05222, EC 2.7.7.62). Catalysed by adenosylcobinamide-phosphate guanylyltransferase: METMT2_1160.
  Adenosine-GDP-cobinamide + alpha-Ribazole <=> Cobamide coenzyme. Cobamide coenzyme + GMP <=> Adenosine-GDP-cobinamide + alpha-Ribazole (R05223, EC 2.7.8.26). Catalysed by adenosylcobinamide-GDP ribazoletransferase: METMT2_1132.
  Phenylacetic acid <=> Phenylacetyl-CoA. ATP + Phenylacetic acid + CoA <=> AMP + Diphosphate + Phenylacetyl-CoA (R02539, EC 6.2.1.30). Catalysed by phenylacetate-CoA ligase: METMT2_0103, METMT2_0619.
  L-Leucine <=> 4-Methyl-2-oxopentanoate. L-Leucine + 2-Oxoglutarate <=> 4-Methyl-2-oxopentanoate + L-Glutamate (R01090, EC 2.6.1.42). Catalysed by branched-chain amino acid aminotransferase: METMT2_0088.
  D-Mannose 6-phosphate <=> D-Mannose 1-phosphate (R01818, EC 5.4.2.8). Catalysed by phosphomannomutase / phosphoglucomutase: METMT2_0148.
  Oxaloacetate <=> L-Aspartate. L-Aspartate + 2-Oxoglutarate <=> Oxaloacetate + L-Glutamate (R00355, EC 2.6.1.1). Catalysed by aspartate aminotransferase: METMT2_0222, METMT2_1523.
  Indoleglycerol phosphate <=> Indole. Indoleglycerol phosphate <=> Indole + D-Glyceraldehyde 3-phosphate (R02340, EC 4.2.1.20). Catalysed by tryptophan synthase alpha chain: METMT2_1492; tryptophan synthase beta chain: METMT2_1491; tryptophan synthase beta chain: METMT2_1367.
  7,8-Dihydroneopterin 3'-triphosphate <=> 6-Carboxy-5,6,7,8-tetrahydropterin. 7,8-Dihydroneopterin 3'-triphosphate + H2O <=> 6-Carboxy-5,6,7,8-tetrahydropterin + Acetaldehyde + Triphosphate (R09959, EC 4.1.2.50). Catalysed by 6-pyruvoyltetrahydropterin/6-carboxytetrahydropterin synthase: METMT2_1232.
  6-Carboxy-5,6,7,8-tetrahydropterin <=> 7-Carboxy-7-carbaguanine. 6-Carboxy-5,6,7,8-tetrahydropterin <=> 7-Carboxy-7-carbaguanine + Ammonia (R10002, EC 4.3.99.3). Catalysed by 7-carboxy-7-deazaguanine synthase: METMT2_1231.
  7-Carboxy-7-carbaguanine <=> 7-Cyano-7-carbaguanine. 2 ATP + Ammonia + 7-Carboxy-7-carbaguanine <=> 2 AMP + 2 Diphosphate + 7-Cyano-7-carbaguanine (R09978, EC 6.3.4.20). Catalysed by 7-cyano-7-deazaguanine synthase: METMT2_1128.
  Acetate <=> Acetyl-CoA. ATP + Acetate + CoA <=> AMP + Diphosphate + Acetyl-CoA (R00235, EC 6.2.1.1). Catalysed by acetyl-CoA synthetase: METMT2_0128, METMT2_0340, METMT2_0662.
  CO2 <=> CO. CO + H2O + 2 Oxidized ferredoxin <=> CO2 + 2 Reduced ferredoxin + 2 H+ (R07157, EC 1.2.7.4). Catalysed by anaerobic carbon-monoxide dehydrogenase iron sulfur subunit: METMT2_1549, METMT2_1550.
  CO2 <=> Formate. Formate + NADP+ <=> CO2 + NADPH + H+ (R00134, EC 1.17.1.10). Catalysed by formate dehydrogenase (NADP+) alpha subunit: METMT2_0015.
  IMP <=> Inosine. IMP + H2O <=> Inosine + Orthophosphate (R01126, EC 3.1.3.5). Catalysed by 5'/3'-nucleotidase: METMT2_1398.
  AMP <=> Adenosine. AMP + H2O <=> Adenosine + Orthophosphate (R00183, EC 3.1.3.5). Catalysed by 5'/3'-nucleotidase: METMT2_1398.
  7,8-Dihydroneopterin 3'-triphosphate <=> 6-Pyruvoyltetrahydropterin. 7,8-Dihydroneopterin 3'-triphosphate <=> 6-Pyruvoyltetrahydropterin + Triphosphate (R04286, EC 4.2.3.12). Catalysed by 6-pyruvoyltetrahydropterin/6-carboxytetrahydropterin synthase: METMT2_1232.
  Ammonia <=> L-Glutamine. ATP + L-Glutamate + Ammonia <=> ADP + Orthophosphate + L-Glutamine (R00253, EC 6.3.1.2). Catalysed by glutamine synthetase: METMT2_1585.
  L-Aspartate <=> beta-Alanine. L-Aspartate <=> beta-Alanine + CO2 (R00489, EC 4.1.1.11). Catalysed by tyrosine decarboxylase / aspartate 1-decarboxylase: METMT2_1136.
  O-Phospho-L-homoserine <=> L-Threonine. O-Phospho-L-homoserine + H2O <=> L-Threonine + Orthophosphate (R01466, EC 4.2.3.1). Catalysed by threonine synthase: METMT2_0699.
  1D-myo-Inositol 3-phosphate <=> myo-Inositol. 1D-myo-Inositol 3-phosphate + H2O <=> myo-Inositol + Orthophosphate (R01187, EC 3.1.3.25). Catalysed by myo-inositol-1(or 4)-monophosphatase: METMT2_0939.
  (S)-1-Pyrroline-5-carboxylate <=> L-Proline. L-Proline + NADP+ <=> (S)-1-Pyrroline-5-carboxylate + NADPH + H+ (R01251, EC 1.5.1.2). Catalysed by pyrroline-5-carboxylate reductase: METMT2_0966.
  Dihydrolipoylprotein <=> Lipoylprotein. Dihydrolipoylprotein + NAD+ <=> Lipoylprotein + NADH + H+ (R03815, EC 1.8.1.4). Catalysed by dihydrolipoyl dehydrogenase: METMT2_1484.
  (S)-1-Pyrroline-5-carboxylate <=> L-Proline. L-Proline + NAD+ <=> (S)-1-Pyrroline-5-carboxylate + NADH + H+ (R01248, EC 1.5.1.2). Catalysed by pyrroline-5-carboxylate reductase: METMT2_0966.
  GMP <=> Guanosine. GMP + H2O <=> Guanosine + Orthophosphate (R01227, EC 3.1.3.5). Catalysed by 5'/3'-nucleotidase: METMT2_1398.
  4-Amino-5-hydroxymethyl-2-methylpyrimidine <=> 4-Amino-2-methyl-5-(phosphooxymethyl)pyrimidine. ATP + 4-Amino-5-hydroxymethyl-2-methylpyrimidine <=> ADP + 4-Amino-2-methyl-5-(phosphooxymethyl)pyrimidine (R03471, EC 2.7.1.49). Catalysed by hydroxymethylpyrimidine/phosphomethylpyrimidine kinase: METMT2_0436.
  4-Amino-5-hydroxymethyl-2-methylpyrimidine diphosphate + 4-Methyl-5-(2-phosphooxyethyl)thiazole <=> Thiamin monophosphate. 4-Amino-5-hydroxymethyl-2-methylpyrimidine diphosphate + 4-Methyl-5-(2-phosphooxyethyl)thiazole <=> Diphosphate + Thiamin monophosphate (R03223, EC 2.5.1.3). Catalysed by thiamine-phosphate diphosphorylase: METMT2_0931.
  Phosphatidylserine <=> Phosphatidylethanolamine. Phosphatidylserine <=> Phosphatidylethanolamine + CO2 (R02055, EC 4.1.1.65). Catalysed by phosphatidylserine decarboxylase: METMT2_1052.
  L-Arogenate <=> L-Phenylalanine. L-Arogenate <=> L-Phenylalanine + H2O + CO2 (R00691, EC 4.2.1.51). Catalysed by prephenate dehydratase: METMT2_1224.
  D-Glucose 1-phosphate <=> D-Glucose 6-phosphate (R08639, EC 5.4.2.2). Catalysed by phosphomannomutase / phosphoglucomutase: METMT2_0148.
  Hexadecanoic acid <=> Palmitoyl-CoA. ATP + Hexadecanoic acid + CoA <=> AMP + Palmitoyl-CoA + Diphosphate (R01280, EC 6.2.1.3). Catalysed by long-chain-fatty-acid---CoA ligase: METMT2_1258.
  Ubiquinone + NADH + H+ => Ubiquinol + NAD+. Ubiquinone + NADH + H+ + 4 H+ <=> Ubiquinol + NAD+ + 4 H+ (R11945, EC 7.1.1.2). Catalysed by NADH-quinone oxidoreductase subunit E: METMT2_0040; NADH-quinone oxidoreductase subunit F: METMT2_0039.
  D-Ribose 5-phosphate <=> 5-Phospho-alpha-D-ribose 1-diphosphate. ATP + D-Ribose 5-phosphate <=> AMP + 5-Phospho-alpha-D-ribose 1-diphosphate (R01049, EC 2.7.6.1). Catalysed by ribose-phosphate pyrophosphokinase: METMT2_0396.
  ADP + Orthophosphate <=> ATP + H2O. ATP + H2O <=> ADP + Orthophosphate (R00086, EC 3.6.1.15). Catalysed by nucleoside-triphosphatase: METMT2_1083.
  D-Ribose 5-phosphate + D-Glyceraldehyde 3-phosphate + L-Glutamine <=> Pyridoxal phosphate. D-Ribose 5-phosphate + D-Glyceraldehyde 3-phosphate + L-Glutamine <=> Pyridoxal phosphate + L-Glutamate + 3 H2O + Orthophosphate (R10089, EC 4.3.3.6). Catalysed by pyridoxal 5'-phosphate synthase pdxS subunit: METMT2_0378; pyridoxal 5'-phosphate synthase pdxT subunit: METMT2_0654.
  2-Oxoadipate <=> Glutaryl-CoA. 2-Oxoadipate + CoA + NAD+ <=> Glutaryl-CoA + CO2 + NADH + H+ (R01933, EC 1.2.1.-). Catalysed by dihydrolipoyl dehydrogenase: METMT2_1484.
  L-Glutamate <=> L-Glutamine. L-Glutamine + H2O <=> L-Glutamate + Ammonia (R00256, EC 3.5.1.2, 6.3.5.5). Catalysed by carbamoyl-phosphate synthase large subunit: METMT2_1023; carbamoyl-phosphate synthase small subunit: METMT2_1024; phosphoribosylformylglycinamidine synthase subunit PurQ / glutaminase: METMT2_0624.
  2-Oxoglutaramate <=> 2-Oxoglutarate. 2-Oxoglutaramate + H2O <=> 2-Oxoglutarate + Ammonia (R00269, EC 3.5.1.3). Catalysed by omega-amidase: METMT2_0184.
  (4R)-4-Hydroxy-2-oxoglutarate <=> L-erythro-4-Hydroxyglutamate. L-erythro-4-Hydroxyglutamate + 2-Oxoglutarate <=> (4R)-4-Hydroxy-2-oxoglutarate + L-Glutamate (R05052, EC 2.6.1.1). Catalysed by aspartate aminotransferase: METMT2_0222, METMT2_1523.
  Ammonia <=> Hydroxylamine. Ammonia + NAD+ + H2O <=> Hydroxylamine + NADH + H+ (R00143, EC 1.7.99.1). Catalysed by hydroxylamine reductase: METMT2_1385.
  Acetate <=> Acetyl adenylate. ATP + Acetate <=> Diphosphate + Acetyl adenylate (R00316, EC 6.2.1.1). Catalysed by acetyl-CoA synthetase: METMT2_0128, METMT2_0340, METMT2_0662.
  Acetyl adenylate <=> Acetyl-CoA. Acetyl adenylate + CoA <=> AMP + Acetyl-CoA (R00236, EC 6.2.1.1). Catalysed by acetyl-CoA synthetase: METMT2_0128, METMT2_0340, METMT2_0662.
  Pyruvate <=> Acetyl phosphate. Pyruvate + Orthophosphate + Oxygen <=> Acetyl phosphate + Hydrogen peroxide + CO2 (R00207, EC 1.2.3.3). Catalysed by pyruvate oxidase: METMT2_0740.
  Acetyl phosphate <=> Acetate. Acetyl phosphate + H2O <=> Acetate + Orthophosphate (R00317, EC 3.6.1.7). Catalysed by acylphosphatase: METMT2_1098.
  L-Cysteate <=> 3-Sulfopyruvate. L-Cysteate + 2-Oxoglutarate <=> 3-Sulfopyruvate + L-Glutamate (R02433, EC 2.6.1.1). Catalysed by aspartate aminotransferase: METMT2_0222, METMT2_1523.
  3-Sulfinylpyruvate <=> 3-Sulfino-L-alanine. 3-Sulfino-L-alanine + 2-Oxoglutarate <=> 3-Sulfinylpyruvate + L-Glutamate (R02619, EC 2.6.1.1). Catalysed by aspartate aminotransferase: METMT2_0222, METMT2_1523.
  Mercaptopyruvate <=> L-Cysteine. L-Cysteine + 2-Oxoglutarate <=> Mercaptopyruvate + Glutamate (R00896, EC 2.6.1.1). Catalysed by aspartate aminotransferase: METMT2_0222, METMT2_1523.
  Phosphoenolpyruvate <=> Enolpyruvoyl-2-diphospho-5'-guanosine. Phosphoenolpyruvate + GTP <=> Enolpyruvoyl-2-diphospho-5'-guanosine + Diphosphate (R12646, EC 2.7.7.105). Catalysed by 2-phospho-L-lactate/phosphoenolpyruvate guanylyltransferase: METMT2_0437.

This pathway is Metabolic pathways - Methanothermobacter sp. MT-2.
KEGG pathway metz01100
